Path2Models BMID000000141886: Primary bile acid biosynthesis
Organism: Streptosporangium roseum (strain ATCC 12428 / DSM 43021 / JCM 3005 / NI 9100)
2 reactions and 1 gene.
The model assigns no subsystems; reactions are grouped by the KEGG pathway of their KEGG reaction, so a group may be only a fragment of its pathway. Arrows are two-way because the pipeline did not curate directions.

1. 3alpha,7alpha-dihydroxy-5beta-cholestanoyl-CoA 25-epimerase, EC 5.1.99.4
   (25R)-3alpha,7alpha-dihydroxy-5beta-cholestan-26-oyl-CoA(4-) <-> (25S)-3α,7α-dihydroxy-5β-cholestanoyl-CoA  (intracellular)
   Genes: Sros_7154

2. 3alpha,7alpha,12alpha-trihydroxy-5beta-cholestan-26-oyl-CoA 25-epimerase, EC 5.1.99.4
   (25R)-3alpha,7alpha,12alpha-trihydroxy-5beta-cholestan-26-oyl-CoA(4-) <-> (25S)-3α,7α,12α-trihydroxy-5β-cholestanoyl-CoA  (intracellular)
   Genes: Sros_7154